# Fatty acid metabolism - Pandoraea vervacti
KEGG pathway pve01212
Organism: Pandoraea vervacti (Prokaryotes > Bacteria > Betaproteobacteria > Pandoraea)
Projected from a reference pathway through KEGG orthologs, so not all of it need apply to this organism.
Class: Pathway map

[Fatty acid biosynthesis, elongation (module M00083, complete in this genome)]
1. Acetyl-[acyl-carrier protein] + Malonyl-[acyl-carrier protein] => Acetoacetyl-[acp]. Acetyl-[acyl-carrier protein] + Malonyl-[acyl-carrier protein] <=> Acetoacetyl-[acp] + CO2 + Acyl-carrier protein (R04355, EC 2.3.1.179, 2.3.1.41). Catalysed by 3-oxoacyl-[acyl-carrier-protein] synthase I: UC34_13695, UC34_13720; 3-oxoacyl-[acyl-carrier-protein] synthase II: UC34_13710, UC34_20225.
2. Acetoacetyl-[acp] => (3R)-3-Hydroxybutanoyl-[acyl-carrier protein]. (3R)-3-Hydroxybutanoyl-[acyl-carrier protein] + NADP+ <=> Acetoacetyl-[acp] + NADPH + H+ (R04533, EC 1.1.1.100). Catalysed by 3-oxoacyl-[acyl-carrier protein] reductase: UC34_03515, fabG (UC34_06645), UC34_10390, UC34_12370, UC34_13705, UC34_13905, UC34_15835, UC34_17440, UC34_18770, UC34_19350, fabG (UC34_20235).
3. (3R)-3-Hydroxybutanoyl-[acyl-carrier protein] => But-2-enoyl-[acyl-carrier protein]. (3R)-3-Hydroxybutanoyl-[acyl-carrier protein] <=> But-2-enoyl-[acyl-carrier protein] + H2O (R04428, EC 4.2.1.59). Catalysed by 3-hydroxyacyl-[acyl-carrier-protein] dehydratase: UC34_11115.
4. But-2-enoyl-[acyl-carrier protein] => Butyryl-[acp]. Butyryl-[acp] + NAD+ <=> But-2-enoyl-[acyl-carrier protein] + NADH + H+ (R04429, EC 1.3.1.9). Catalysed by enoyl-[acyl-carrier protein] reductase / trans-2-enoyl-CoA reductase (NAD+): UC34_17785.
5. Butyryl-[acp] + Malonyl-[acyl-carrier protein] => 3-Oxohexanoyl-[acp]. Butyryl-[acp] + Malonyl-[acyl-carrier protein] <=> 3-Oxohexanoyl-[acp] + CO2 + Acyl-carrier protein (R04952, EC 2.3.1.179, 2.3.1.41). Catalysed by 3-oxoacyl-[acyl-carrier-protein] synthase I: UC34_13695, UC34_13720; 3-oxoacyl-[acyl-carrier-protein] synthase II: UC34_13710, UC34_20225.
6. 3-Oxohexanoyl-[acp] => (3R)-3-Hydroxyhexanoyl-[acyl-carrier protein]. (3R)-3-Hydroxyhexanoyl-[acyl-carrier protein] + NADP+ <=> 3-Oxohexanoyl-[acp] + NADPH + H+ (R04953, EC 1.1.1.100). Catalysed by 3-oxoacyl-[acyl-carrier protein] reductase: UC34_03515, fabG, UC34_10390, UC34_12370, UC34_13705, UC34_13905, UC34_15835, UC34_17440, UC34_18770, UC34_19350.
7. (3R)-3-Hydroxyhexanoyl-[acyl-carrier protein] => trans-Hex-2-enoyl-[acp]. (3R)-3-Hydroxyhexanoyl-[acyl-carrier protein] <=> trans-Hex-2-enoyl-[acp] + H2O (R04954, EC 4.2.1.59). Catalysed by 3-hydroxyacyl-[acyl-carrier-protein] dehydratase: UC34_11115.
8. trans-Hex-2-enoyl-[acp] => Hexanoyl-[acp]. Hexanoyl-[acp] + NAD+ <=> trans-Hex-2-enoyl-[acp] + NADH + H+ (R04955, EC 1.3.1.9). Catalysed by enoyl-[acyl-carrier protein] reductase / trans-2-enoyl-CoA reductase (NAD+): UC34_17785.
9. Hexanoyl-[acp] + Malonyl-[acyl-carrier protein] => 3-Oxooctanoyl-[acp]. Hexanoyl-[acp] + Malonyl-[acyl-carrier protein] <=> 3-Oxooctanoyl-[acp] + CO2 + Acyl-carrier protein (R04957, EC 2.3.1.179, 2.3.1.41). Catalysed by 3-oxoacyl-[acyl-carrier-protein] synthase I: UC34_13695, UC34_13720; 3-oxoacyl-[acyl-carrier-protein] synthase II: UC34_13710, UC34_20225.
10. 3-Oxooctanoyl-[acp] => (3R)-3-Hydroxyoctanoyl-[acyl-carrier protein]. (3R)-3-Hydroxyoctanoyl-[acyl-carrier protein] + NADP+ <=> 3-Oxooctanoyl-[acp] + NADPH + H+ (R04536, EC 1.1.1.100). Catalysed by 3-oxoacyl-[acyl-carrier protein] reductase: UC34_03515, fabG, UC34_10390, UC34_12370, UC34_13705, UC34_13905, UC34_15835, UC34_17440, UC34_18770, UC34_19350.
11. (3R)-3-Hydroxyoctanoyl-[acyl-carrier protein] => trans-Oct-2-enoyl-[acp]. (3R)-3-Hydroxyoctanoyl-[acyl-carrier protein] <=> trans-Oct-2-enoyl-[acp] + H2O (R04537, EC 4.2.1.59). Catalysed by 3-hydroxyacyl-[acyl-carrier-protein] dehydratase: UC34_11115.
12. trans-Oct-2-enoyl-[acp] => Octanoyl-[acp]. Octanoyl-[acp] + NAD+ <=> trans-Oct-2-enoyl-[acp] + NADH + H+ (R04958, EC 1.3.1.9). Catalysed by enoyl-[acyl-carrier protein] reductase / trans-2-enoyl-CoA reductase (NAD+): UC34_17785.
13. Octanoyl-[acp] + Malonyl-[acyl-carrier protein] => 3-Oxodecanoyl-[acp]. Octanoyl-[acp] + Malonyl-[acyl-carrier protein] <=> 3-Oxodecanoyl-[acp] + CO2 + Acyl-carrier protein (R04960, EC 2.3.1.179, 2.3.1.41). Catalysed by 3-oxoacyl-[acyl-carrier-protein] synthase I: UC34_13695, UC34_13720; 3-oxoacyl-[acyl-carrier-protein] synthase II: UC34_13710, UC34_20225.
14. 3-Oxodecanoyl-[acp] => (3R)-3-Hydroxydecanoyl-[acyl-carrier protein]. (3R)-3-Hydroxydecanoyl-[acyl-carrier protein] + NADP+ <=> 3-Oxodecanoyl-[acp] + NADPH (R04534, EC 1.1.1.100). Catalysed by 3-oxoacyl-[acyl-carrier protein] reductase: UC34_03515, fabG, UC34_10390, UC34_12370, UC34_13705, UC34_13905, UC34_15835, UC34_17440, UC34_18770, UC34_19350.
15. (3R)-3-Hydroxydecanoyl-[acyl-carrier protein] => trans-Dec-2-enoyl-[acp]. (3R)-3-Hydroxydecanoyl-[acyl-carrier protein] <=> trans-Dec-2-enoyl-[acp] + H2O (R04535, EC 4.2.1.59). Catalysed by 3-hydroxyacyl-[acyl-carrier-protein] dehydratase: UC34_11115.
16. trans-Dec-2-enoyl-[acp] => Decanoyl-[acp]. Decanoyl-[acp] + NAD+ <=> trans-Dec-2-enoyl-[acp] + NADH + H+ (R04961, EC 1.3.1.9). Catalysed by enoyl-[acyl-carrier protein] reductase / trans-2-enoyl-CoA reductase (NAD+): UC34_17785.
17. Decanoyl-[acp] + Malonyl-[acyl-carrier protein] => 3-Oxododecanoyl-[acp]. Decanoyl-[acp] + Malonyl-[acyl-carrier protein] <=> 3-Oxododecanoyl-[acp] + CO2 + Acyl-carrier protein (R04963, EC 2.3.1.179, 2.3.1.41). Catalysed by 3-oxoacyl-[acyl-carrier-protein] synthase I: UC34_13695, UC34_13720; 3-oxoacyl-[acyl-carrier-protein] synthase II: UC34_13710, UC34_20225.
18. 3-Oxododecanoyl-[acp] => (3R)-3-Hydroxydodecanoyl-[acyl-carrier protein]. (3R)-3-Hydroxydodecanoyl-[acyl-carrier protein] + NADP+ <=> 3-Oxododecanoyl-[acp] + NADPH + H+ (R04964, EC 1.1.1.100). Catalysed by 3-oxoacyl-[acyl-carrier protein] reductase: UC34_03515, fabG, UC34_10390, UC34_12370, UC34_13705, UC34_13905, UC34_15835, UC34_17440, UC34_18770, UC34_19350.
19. (3R)-3-Hydroxydodecanoyl-[acyl-carrier protein] => trans-Dodec-2-enoyl-[acp]. (3R)-3-Hydroxydodecanoyl-[acyl-carrier protein] <=> trans-Dodec-2-enoyl-[acp] + H2O (R04965, EC 4.2.1.59). Catalysed by 3-hydroxyacyl-[acyl-carrier-protein] dehydratase: UC34_11115.
20. trans-Dodec-2-enoyl-[acp] => Dodecanoyl-[acyl-carrier protein]. Dodecanoyl-[acyl-carrier protein] + NAD+ <=> trans-Dodec-2-enoyl-[acp] + NADH + H+ (R04724, EC 1.3.1.9). Catalysed by enoyl-[acyl-carrier protein] reductase / trans-2-enoyl-CoA reductase (NAD+): UC34_17785.
21. Dodecanoyl-[acyl-carrier protein] + Malonyl-[acyl-carrier protein] => 3-Oxotetradecanoyl-[acp]. Dodecanoyl-[acyl-carrier protein] + Malonyl-[acyl-carrier protein] <=> 3-Oxotetradecanoyl-[acp] + CO2 + Acyl-carrier protein (R04726, EC 2.3.1.179, 2.3.1.41). Catalysed by 3-oxoacyl-[acyl-carrier-protein] synthase I: UC34_13695, UC34_13720; 3-oxoacyl-[acyl-carrier-protein] synthase II: UC34_13710, UC34_20225.
22. 3-Oxotetradecanoyl-[acp] => (3R)-3-Hydroxytetradecanoyl-[acyl-carrier protein]. (3R)-3-Hydroxytetradecanoyl-[acyl-carrier protein] + NADP+ <=> 3-Oxotetradecanoyl-[acp] + NADPH + H+ (R04566, EC 1.1.1.100). Catalysed by 3-oxoacyl-[acyl-carrier protein] reductase: UC34_03515, fabG, UC34_10390, UC34_12370, UC34_13705, UC34_13905, UC34_15835, UC34_17440, UC34_18770, UC34_19350.
23. (3R)-3-Hydroxytetradecanoyl-[acyl-carrier protein] => trans-Tetradec-2-enoyl-[acp]. (3R)-3-Hydroxytetradecanoyl-[acyl-carrier protein] <=> trans-Tetradec-2-enoyl-[acp] + H2O (R04568, EC 4.2.1.59). Catalysed by 3-hydroxyacyl-[acyl-carrier-protein] dehydratase: UC34_11115.
24. trans-Tetradec-2-enoyl-[acp] => Tetradecanoyl-[acp]. Tetradecanoyl-[acp] + NAD+ <=> trans-Tetradec-2-enoyl-[acp] + NADH + H+ (R04966, EC 1.3.1.9). Catalysed by enoyl-[acyl-carrier protein] reductase / trans-2-enoyl-CoA reductase (NAD+): UC34_17785.
25. Tetradecanoyl-[acp] + Malonyl-[acyl-carrier protein] => 3-Oxohexadecanoyl-[acp]. Tetradecanoyl-[acp] + Malonyl-[acyl-carrier protein] <=> 3-Oxohexadecanoyl-[acp] + CO2 + Acyl-carrier protein (R04968, EC 2.3.1.179, 2.3.1.41). Catalysed by 3-oxoacyl-[acyl-carrier-protein] synthase I: UC34_13695, UC34_13720; 3-oxoacyl-[acyl-carrier-protein] synthase II: UC34_13710, UC34_20225.
26. 3-Oxohexadecanoyl-[acp] => (3R)-3-Hydroxypalmitoyl-[acyl-carrier protein]. (3R)-3-Hydroxypalmitoyl-[acyl-carrier protein] + NADP+ <=> 3-Oxohexadecanoyl-[acp] + NADPH + H+ (R04543, EC 1.1.1.100). Catalysed by 3-oxoacyl-[acyl-carrier protein] reductase: UC34_03515, fabG, UC34_10390, UC34_12370, UC34_13705, UC34_13905, UC34_15835, UC34_17440, UC34_18770, UC34_19350.
27. (3R)-3-Hydroxypalmitoyl-[acyl-carrier protein] => trans-Hexadec-2-enoyl-[acp]. (3R)-3-Hydroxypalmitoyl-[acyl-carrier protein] <=> trans-Hexadec-2-enoyl-[acp] + H2O (R04544, EC 4.2.1.59). Catalysed by 3-hydroxyacyl-[acyl-carrier-protein] dehydratase: UC34_11115.
28. trans-Hexadec-2-enoyl-[acp] => Hexadecanoyl-[acp]. Hexadecanoyl-[acp] + NAD+ <=> trans-Hexadec-2-enoyl-[acp] + NADH + H+ (R04969, EC 1.3.1.9). Catalysed by enoyl-[acyl-carrier protein] reductase / trans-2-enoyl-CoA reductase (NAD+): UC34_17785.

[beta-Oxidation (module M00087, complete in this genome)]
1. Palmitoyl-CoA => trans-Hexadec-2-enoyl-CoA. Palmitoyl-CoA + FAD <=> trans-Hexadec-2-enoyl-CoA + FADH2 (R01279, EC 1.3.8.7, 1.3.99.-). Catalysed by acyl-CoA dehydrogenase: UC34_09250; acyl-CoA dehydrogenase: UC34_13900.
2. trans-Hexadec-2-enoyl-CoA <=> (S)-3-Hydroxyhexadecanoyl-CoA. (S)-3-Hydroxyhexadecanoyl-CoA <=> trans-Hexadec-2-enoyl-CoA + H2O (R04738, EC 4.2.1.17). Catalysed by enoyl-CoA hydratase: UC34_21850.
3. (S)-3-Hydroxyhexadecanoyl-CoA <=> 3-Oxopalmitoyl-CoA. (S)-3-Hydroxyhexadecanoyl-CoA + NAD+ <=> 3-Oxopalmitoyl-CoA + NADH + H+ (R04737, EC 1.1.1.35). Catalysed by 3-hydroxyacyl-CoA dehydrogenase: UC34_04405, UC34_13745.
4. 3-Oxopalmitoyl-CoA <=> Tetradecanoyl-CoA + Acetyl-CoA. Tetradecanoyl-CoA + Acetyl-CoA <=> CoA + 3-Oxopalmitoyl-CoA (R03991, EC 2.3.1.16). Catalysed by acetyl-CoA acyltransferase: UC34_06780, UC34_06975, UC34_04410, UC34_12325.
5. Tetradecanoyl-CoA => trans-Tetradec-2-enoyl-CoA. Tetradecanoyl-CoA + FAD <=> trans-Tetradec-2-enoyl-CoA + FADH2 (R03990, EC 1.3.8.7, 1.3.99.-). Catalysed by acyl-CoA dehydrogenase: UC34_09250; acyl-CoA dehydrogenase: UC34_13900.
6. trans-Tetradec-2-enoyl-CoA <=> (S)-3-Hydroxytetradecanoyl-CoA. (S)-3-Hydroxytetradecanoyl-CoA <=> trans-Tetradec-2-enoyl-CoA + H2O (R04740, EC 4.2.1.17). Catalysed by enoyl-CoA hydratase: UC34_21850.
7. (S)-3-Hydroxytetradecanoyl-CoA <=> 3-Oxotetradecanoyl-CoA. (S)-3-Hydroxytetradecanoyl-CoA + NAD+ <=> 3-Oxotetradecanoyl-CoA + NADH (R04739, EC 1.1.1.35). Catalysed by 3-hydroxyacyl-CoA dehydrogenase: UC34_04405, UC34_13745.
8. 3-Oxotetradecanoyl-CoA <=> Lauroyl-CoA + Acetyl-CoA. Lauroyl-CoA + Acetyl-CoA <=> CoA + 3-Oxotetradecanoyl-CoA (R03858, EC 2.3.1.16). Catalysed by acetyl-CoA acyltransferase: UC34_06780, UC34_06975, UC34_04410, UC34_12325.
9. Lauroyl-CoA => 2-trans-Dodecenoyl-CoA. Lauroyl-CoA + FAD <=> 2-trans-Dodecenoyl-CoA + FADH2 (R03857, EC 1.3.8.7, 1.3.99.-). Catalysed by acyl-CoA dehydrogenase: UC34_09250; acyl-CoA dehydrogenase: UC34_13900.
10. 2-trans-Dodecenoyl-CoA <=> (S)-3-Hydroxydodecanoyl-CoA. (S)-3-Hydroxydodecanoyl-CoA <=> 2-trans-Dodecenoyl-CoA + H2O (R04170, EC 4.2.1.17). Catalysed by enoyl-CoA hydratase: UC34_21850.
11. (S)-3-Hydroxydodecanoyl-CoA <=> 3-Oxododecanoyl-CoA. (S)-3-Hydroxydodecanoyl-CoA + NAD+ <=> 3-Oxododecanoyl-CoA + NADH + H+ (R04741, EC 1.1.1.35). Catalysed by 3-hydroxyacyl-CoA dehydrogenase: UC34_04405, UC34_13745.
12. 3-Oxododecanoyl-CoA <=> Decanoyl-CoA + Acetyl-CoA. Decanoyl-CoA + Acetyl-CoA <=> CoA + 3-Oxododecanoyl-CoA (R04742, EC 2.3.1.16). Catalysed by acetyl-CoA acyltransferase: UC34_06780, UC34_06975, UC34_04410, UC34_12325.
13. Decanoyl-CoA => trans-Dec-2-enoyl-CoA. Decanoyl-CoA + FAD <=> trans-Dec-2-enoyl-CoA + FADH2 (R04754, EC 1.3.8.7, 1.3.99.-). Catalysed by acyl-CoA dehydrogenase: UC34_09250; acyl-CoA dehydrogenase: UC34_13900.
14. trans-Dec-2-enoyl-CoA <=> (S)-Hydroxydecanoyl-CoA. (S)-Hydroxydecanoyl-CoA <=> trans-Dec-2-enoyl-CoA + H2O (R04744, EC 4.2.1.17). Catalysed by enoyl-CoA hydratase: UC34_21850.
15. (S)-Hydroxydecanoyl-CoA <=> 3-Oxodecanoyl-CoA. (S)-Hydroxydecanoyl-CoA + NAD+ <=> 3-Oxodecanoyl-CoA + NADH + H+ (R04743, EC 1.1.1.35). Catalysed by 3-hydroxyacyl-CoA dehydrogenase: UC34_04405, UC34_13745.
16. 3-Oxodecanoyl-CoA <=> Octanoyl-CoA + Acetyl-CoA. Octanoyl-CoA + Acetyl-CoA <=> CoA + 3-Oxodecanoyl-CoA (R03778, EC 2.3.1.16). Catalysed by acetyl-CoA acyltransferase: UC34_06780, UC34_06975, UC34_04410, UC34_12325.
17. Octanoyl-CoA => trans-Oct-2-enoyl-CoA. Octanoyl-CoA + FAD <=> trans-Oct-2-enoyl-CoA + FADH2 (R03777, EC 1.3.8.7, 1.3.99.-). Catalysed by acyl-CoA dehydrogenase: UC34_09250; acyl-CoA dehydrogenase: UC34_13900.
18. trans-Oct-2-enoyl-CoA <=> (S)-3-Hydroxyoctanoyl-CoA. (S)-3-Hydroxyoctanoyl-CoA <=> trans-Oct-2-enoyl-CoA + H2O (R04746, EC 4.2.1.17). Catalysed by enoyl-CoA hydratase: UC34_21850.
19. (S)-3-Hydroxyoctanoyl-CoA <=> 3-Oxooctanoyl-CoA. (S)-3-Hydroxyoctanoyl-CoA + NAD+ <=> 3-Oxooctanoyl-CoA + NADH + H+ (R04745, EC 1.1.1.35). Catalysed by 3-hydroxyacyl-CoA dehydrogenase: UC34_04405, UC34_13745.
20. 3-Oxooctanoyl-CoA <=> Hexanoyl-CoA + Acetyl-CoA. Hexanoyl-CoA + Acetyl-CoA <=> CoA + 3-Oxooctanoyl-CoA (R04747, EC 2.3.1.16). Catalysed by acetyl-CoA acyltransferase: UC34_06780, UC34_06975, UC34_04410, UC34_12325.
21. Hexanoyl-CoA => trans-Hex-2-enoyl-CoA. Hexanoyl-CoA + FAD <=> trans-Hex-2-enoyl-CoA + FADH2 (R04751, EC 1.3.8.7, 1.3.99.-). Catalysed by acyl-CoA dehydrogenase: UC34_09250; acyl-CoA dehydrogenase: UC34_13900.
22. trans-Hex-2-enoyl-CoA <=> (S)-Hydroxyhexanoyl-CoA. (S)-Hydroxyhexanoyl-CoA <=> trans-Hex-2-enoyl-CoA + H2O (R04749, EC 4.2.1.17). Catalysed by enoyl-CoA hydratase: UC34_21850.
23. (S)-Hydroxyhexanoyl-CoA <=> 3-Oxohexanoyl-CoA. (S)-Hydroxyhexanoyl-CoA + NAD+ <=> 3-Oxohexanoyl-CoA + NADH + H+ (R04748, EC 1.1.1.35). Catalysed by 3-hydroxyacyl-CoA dehydrogenase: UC34_04405, UC34_13745.
24. 3-Oxohexanoyl-CoA <=> Butanoyl-CoA + Acetyl-CoA. Acetyl-CoA + Butanoyl-CoA <=> CoA + 3-Oxohexanoyl-CoA (R01177, EC 2.3.1.16, 2.3.1.9). Catalysed by acetyl-CoA C-acetyltransferase: UC34_02185, UC34_06780, UC34_06975, UC34_13915, UC34_14305, UC34_14330, UC34_18705; acetyl-CoA acyltransferase: UC34_06780, UC34_06975, UC34_04410, UC34_12325.
25. Butanoyl-CoA <=> Crotonoyl-CoA. Butanoyl-CoA + FAD <=> FADH2 + Crotonoyl-CoA (R01175, EC 1.3.8.7, 1.3.99.-). Catalysed by acyl-CoA dehydrogenase: UC34_09250; acyl-CoA dehydrogenase: UC34_13900.
26. Crotonoyl-CoA <=> (S)-3-Hydroxybutanoyl-CoA. (S)-3-Hydroxybutanoyl-CoA <=> Crotonoyl-CoA + H2O (R03026, EC 4.2.1.17). Catalysed by enoyl-CoA hydratase: UC34_21850.
27. (S)-3-Hydroxybutanoyl-CoA <=> Acetoacetyl-CoA. (S)-3-Hydroxybutanoyl-CoA + NAD+ <=> Acetoacetyl-CoA + NADH + H+ (R01975, EC 1.1.1.35). Catalysed by 3-hydroxyacyl-CoA dehydrogenase: UC34_04405, UC34_13745.
28. Acetoacetyl-CoA <=> Acetyl-CoA. 2 Acetyl-CoA <=> CoA + Acetoacetyl-CoA (R00238, EC 2.3.1.16, 2.3.1.9). Catalysed by acetyl-CoA C-acetyltransferase: UC34_02185, UC34_06780, UC34_06975, UC34_13915, UC34_14305, UC34_14330, UC34_18705; acetyl-CoA acyltransferase: UC34_06780, UC34_06975, UC34_04410, UC34_12325.

[Fatty acid biosynthesis, initiation (module M00082, complete in this genome)]
1. Acetyl-CoA => Malonyl-CoA. ATP + Acetyl-CoA + HCO3- <=> ADP + Orthophosphate + Malonyl-CoA (R00742, EC 6.4.1.2). Catalysed by acetyl-CoA carboxylase, biotin carboxylase subunit: UC34_12405, UC34_21510; acetyl-CoA carboxylase carboxyl transferase subunit alpha: UC34_09575; acetyl-CoA carboxylase carboxyl transferase subunit beta: UC34_09445; acetyl-CoA carboxylase biotin carboxyl carrier protein: UC34_21505.
2. Malonyl-CoA => Malonyl-[acyl-carrier protein]. Malonyl-CoA + Acyl-carrier protein <=> CoA + Malonyl-[acyl-carrier protein] (R01626, EC 2.3.1.39). Catalysed by [acyl-carrier-protein] S-malonyltransferase: UC34_20240.
3. From the substrate of step 1: Acetyl-CoA => Acetyl-[acyl-carrier protein]. Reaction R01624. No gene is listed for this step.
4. Acetyl-[acyl-carrier protein] + Malonyl-[acyl-carrier protein] => Acetoacetyl-[acp]. Reaction R04355 (UC34_13695, UC34_13720, UC34_13710, UC34_20225), as in step 1 of module M00083.
* Alternative to steps 3-4: Acetyl-CoA + Malonyl-[acyl-carrier protein] => Acetoacetyl-[acp]. Acetyl-CoA + Malonyl-[acyl-carrier protein] <=> Acetoacetyl-[acp] + CoA + CO2 (R10707, EC 2.3.1.180). Catalysed by 3-oxoacyl-[acyl-carrier-protein] synthase III: UC34_20245.

[Further reactions]
* Hexadecanoic acid => Palmitoyl-CoA. ATP + Hexadecanoic acid + CoA <=> AMP + Palmitoyl-CoA + Diphosphate (R01280, EC 6.2.1.3). Catalysed by long-chain-fatty-acid---CoA ligase: UC34_13920, UC34_15475, UC34_17755, UC34_19535.
* Hexadecanoyl-[acp] => 3-Oxostearoyl-[acp]. Hexadecanoyl-[acp] + Malonyl-[acyl-carrier protein] <=> 3-Oxostearoyl-[acp] + Acyl-carrier protein + CO2 (R07762, EC 2.3.1.179, 2.3.1.41). Catalysed by 3-oxoacyl-[acyl-carrier-protein] synthase I: UC34_13695, UC34_13720; 3-oxoacyl-[acyl-carrier-protein] synthase II: UC34_13710, UC34_20225.
* 3-Oxostearoyl-[acp] => (3R)-3-Hydroxyoctadecanoyl-[acyl-carrier protein]. 3-Oxostearoyl-[acp] + NADPH + H+ <=> (3R)-3-Hydroxyoctadecanoyl-[acyl-carrier protein] + NADP+ (R07763, EC 1.1.1.100). Catalysed by 3-oxoacyl-[acyl-carrier protein] reductase: UC34_03515, fabG, UC34_10390, UC34_12370, UC34_13705, UC34_13905, UC34_15835, UC34_17440, UC34_18770, UC34_19350.
* (3R)-3-Hydroxyoctadecanoyl-[acyl-carrier protein] => (2E)-Octadecenoyl-[acp]. (3R)-3-Hydroxyoctadecanoyl-[acyl-carrier protein] <=> (2E)-Octadecenoyl-[acp] + H2O (R07764, EC 2.3.1.-, 4.2.1.-). Catalysed by 3-hydroxyacyl-[acyl-carrier-protein] dehydratase: UC34_11115.
* Links Stearoyl-CoA and Oleoyl-CoA. Stearoyl-CoA + 2 Ferrocytochrome b5 + Oxygen + 2 H+ <=> Oleoyl-CoA + 2 Ferricytochrome b5 + 2 H2O (R02222, EC 1.14.19.1). Catalysed by stearoyl-CoA desaturase (Delta-9 desaturase): UC34_19255.

[Modules complete in this genome]
* beta-Oxidation, acyl-CoA synthesis (M00086)
* Fatty acid biosynthesis, initiation (M00082)
* Fatty acid biosynthesis, elongation (M00083)
* beta-Oxidation (M00087)
